Bifidobacterium longum infantis ATCC 15697 (SysBioengLab/iLR578): Sulfur metabolism
Organism: Bifidobacterium longum subsp. infantis
3 reactions and 1 gene.

1. AMP,sulfite:(FAD) oxidoreductase (AMPSO3OX), EC 1.8.99.2
   AMP + FAD + 2 H+ + Sulfite ⇌ 5-adenylyl sulfate(2-) + FADH2  (cytosol)

2. sulfite reductase (NADPH2) (SULRi), EC 1.8.1.2
   5 H+ + 3 NADPH + Sulfite → 3 H2O + Hydrogen sulfide + 3 NADP+  (cytosol)

3. Thioredoxin reductase (EC 1.8.1.9) (TRDRr)
   H+ + NADPH + Oxidized thioredoxin ⇌ NADP+ + Reduced thioredoxin  (cytosol)
   Genes: Blon_2491